128 (SBRG/bigg_models): Murein Biosynthesis
Organism: an organism or community that the file does not name
15 reactions and 12 genes.

reaction | equation | compartment | EC | gene rule | PMID
MPTG: Murein polymerizing transglycosylase | 2 Undecaprenyl-diphospho-N-acetylmuramoyl-(N-acetylglucosamine)-L-ala-D-glu-meso-2,6-diaminopimeloyl-D-ala-D-ala [cytosol] -> two linked disacharide pentapeptide murein units (uncrosslinked, middle of chain) [periplasm] + 2 H+ [cytosol] + 2 Undecaprenyl diphosphate [cytosol] | several | - | (ECDH10B_3571 and ECDH10B_1140) or (ECDH10B_0129 and ECDH10B_1140) or (ECDH10B_1140 and ECDH10B_2685) | -
MCTP1App: Murein crosslinking transpeptidase 1A:(A2pm->D-ala) (periplasm) | two linked disacharide pentapeptide murein units (uncrosslinked, middle of chain) -> two disacharide linked murein units, pentapeptide crosslinked tetrapeptide (A2pm->D-ala) (middle of chain) + D-Alanine | periplasm | - | ECDH10B_0066 or ECDH10B_0596 ECDH10B_0704 or ECDH10B_0129 or ECDH10B_3571 | -
MDDCP1pp: Murein D,D-carboxypeptidase (murein5px4p) (periplasm) | two disacharide linked murein units, pentapeptide crosslinked tetrapeptide (A2pm->D-ala) (middle of chain) + H2O -> D-Alanine + two disacharide linked murein units, tetrapeptide corsslinked tetrapeptide (A2pm->D-ala) (middle of chain) | periplasm | 3.4.16.4 | ECDH10B_0593 ECDH10B_0701 or ECDH10B_3356 or ECDH10B_0908 or ECDH10B_2157 | -
MLDCP1App: Murein L,D-carboxypeptidase (murein5px4p) (periplasm) | H2O + two disacharide linked murein units, pentapeptide crosslinked tetrapeptide (A2pm->D-ala) (middle of chain) -> D-Alanyl-D-alanine + two disacharide linked murein units, tripeptide crosslinked tetrapeptide (A2pm->D-ala) (middle of chain) | periplasm | 3.4.17.13 | - | -
MCTP1Bpp: Murein crosslinking transpeptidase 1B:(A2pm->A2pm) (periplasm) | two linked disacharide pentapeptide murein units (uncrosslinked, middle of chain) -> D-Alanyl-D-alanine + two disacharide linked murein units, pentapeptide corsslinked tripeptide (A2pm->A2pm) (middle of chain) | periplasm | - | ECDH10B_0129 or ECDH10B_3571 | -
MLDCP3App: Murein L,D-carboxypeptidase (murein5px3p) (periplasm) | two disacharide linked murein units, pentapeptide corsslinked tripeptide (A2pm->A2pm) (middle of chain) + H2O -> D-Alanyl-D-alanine + two disacharide linked murein units, tripeptide crosslinked tripeptide (A2pm->A2pm) (middle of chain) | periplasm | 3.4.17.13 | - | -
MDDCP3pp: Murein D,D-carboxypeptidase (murein5p5p) (periplasm) | two linked disacharide pentapeptide murein units (uncrosslinked, middle of chain) + H2O -> D-Alanine + two linked disacharide pentapeptide and tetrapeptide murein units (uncrosslinked, middle of chain) | periplasm | 3.4.16.4 | ECDH10B_0593 ECDH10B_0701 or ECDH10B_3356 or ECDH10B_0908 or ECDH10B_2157 | -
MDDCP4pp: Murein D,D-carboxypeptidase (murein5p4p) (periplasm) | H2O + two linked disacharide pentapeptide and tetrapeptide murein units (uncrosslinked, middle of chain) -> two linked disacharide tetrapeptide murein units (uncrosslinked, middle of chain) + D-Alanine | periplasm | 3.4.16.4 | ECDH10B_0593 ECDH10B_0701 or ECDH10B_3356 or ECDH10B_0908 or ECDH10B_2157 | -
MLDCP1Bpp: Murein L,D-carboxypeptidase (murein4p4p) (periplasm) | two linked disacharide tetrapeptide murein units (uncrosslinked, middle of chain) + H2O -> two linked disacharide tetrapeptide and tripeptide murein units (uncrosslinked, middle of chain) + D-Alanine | periplasm | 3.4.17.13 | - | -
MLDCP2Bpp: Murein L,D-carboxypeptidase (murein4p3p) (periplasm) | H2O + two linked disacharide tetrapeptide and tripeptide murein units (uncrosslinked, middle of chain) -> two linked disacharide tripeptide murein units (uncrosslinked, middle of chain) + D-Alanine | periplasm | 3.4.17.13 | - | -
MLDCP2App: Murein L,D-carboxypeptidase (murein5p5p) (periplasm) | H2O + two linked disacharide pentapeptide murein units (uncrosslinked, middle of chain) -> D-Alanyl-D-alanine + two linked disacharide pentapeptide and tripeptide murein units (uncrosslinked, middle of chain) | periplasm | 3.4.17.13 | - | -
MDDCP5pp: Murein D,D-carboxypeptidase (murein5p3p) (periplasm) | two linked disacharide pentapeptide and tripeptide murein units (uncrosslinked, middle of chain) + H2O -> D-Alanine + two linked disacharide tetrapeptide and tripeptide murein units (uncrosslinked, middle of chain) | periplasm | 3.4.16.4 | ECDH10B_0593 ECDH10B_0701 or ECDH10B_3356 or ECDH10B_0908 or ECDH10B_2157 | -
MPTG2: Murein polymerizing transglycosylase 2 (three linked units) | Undecaprenyl-diphospho-N-acetylmuramoyl-(N-acetylglucosamine)-L-ala-D-glu-meso-2,6-diaminopimeloyl-D-ala-D-ala [cytosol] + two linked disacharide pentapeptide murein units (uncrosslinked, middle of chain) [periplasm] -> Undecaprenyl diphosphate [cytosol] + H+ [cytosol] + three linked disacharide pentapeptide murein units (uncrosslinked, middle of chain) [periplasm] | several | - | (ECDH10B_3571 and ECDH10B_1140) or (ECDH10B_0129 and ECDH10B_1140) or (ECDH10B_1140 and ECDH10B_2685) | -
MCTP2App: Murein crosslinking transpeptidase 1A:(A2pm->D-ala) (periplasm) | three linked disacharide pentapeptide murein units (uncrosslinked, middle of chain) -> 2 D-Alanine + three disacharide linked murein units (pentapeptide crosslinked tetrapeptide (A2pm->D-ala) tetrapeptide corsslinked tetrapeptide (A2pm->D-ala)) (middle of chain) | periplasm | - | ECDH10B_0066 or ECDH10B_0596 ECDH10B_0704 or ECDH10B_3571 or ECDH10B_0129 | -
MDDCP2pp: Murein D,D-carboxypeptidase (murein5px4px4p) (periplasm) | H2O + three disacharide linked murein units (pentapeptide crosslinked tetrapeptide (A2pm->D-ala) tetrapeptide corsslinked tetrapeptide (A2pm->D-ala)) (middle of chain) -> D-Alanine + three disacharide linked murein units (tetrapeptide crosslinked tetrapeptide (A2pm->D-ala) & tetrapeptide corsslinked tetrapeptide (A2pm->D-ala)) (middle of chain) | periplasm | 3.4.16.4 | ECDH10B_0593 ECDH10B_0701 or ECDH10B_3356 or ECDH10B_0908 or ECDH10B_2157 | -